Vitamin B6 metabolism in Staphylococcus capitis CR0101
Subsystem of AGORA 1.03 Staphylococcus capitis CR0101, a genome-scale metabolic model of Staphylococcus capitis CR0101. It holds 6 reactions and 5 genes.

- H2O + O-Phospho-4-hydroxy-L-threonine -> 4-Hydroxy-L-threonine + phosphate in the cytosol. 4-Hydroxy-L-threonine synthase (EC 4.2.3, 4.2.3.1), encoded by g.209242.CDS.647.
- D-Erythrose 4-phosphate + H2O + NAD+ <-> 4-Phospho-D-erythronate + 2 H+ + NADH in the cytosol. Erythrose 4-phosphate dehydrogenase (EC 1.2.1.72), encoded by g.209242.CDS.1334.
- Glyceraldehyde 3-phosphate + L-glutamine + D-ribulose 5-phosphate(2-) -> L-glutamate(1-) + 3 H2O + H+ + phosphate + Pyridoxal 5-phosphate in the cytosol. Pyridoxine biosynthesis glutamine amidotransferase, encoded by g.209242.CDS.1358 or g.209242.CDS.1250.
- ATP + Pyridoxamine -> ADP + H+ + Pyridoxamine 5-phosphate in the cytosol. Pyridoxamine Kinase (EC 2.7.1.35), encoded by g.209242.CDS.354.
- ATP + Pyridoxal -> ADP + H+ + Pyridoxal 5-phosphate in the cytosol. Pyridoxal Kinase (EC 2.7.1.35), encoded by g.209242.CDS.354.
- ATP + Pyridoxine -> ADP + H+ + Pyridoxine 5-phosphate in the cytosol. Pyridoxine Kinase (EC 2.7.1.35), encoded by g.209242.CDS.354.